SRR9220659.asm1 (Gibbons-Lab/2021_microbiome_course_data): Transport, extracellular
Organism: an organism or community that the file does not name
63 reactions and 74 genes.
The model file names no subsystems; reactions are grouped by the subsystem or pathway that their identifiers have in BiGG, VMH, KEGG or MetaCyc, so a group may be only a fragment of its pathway.

reaction | equation | compartment | EC | gene rule | PMID
4 aminobutyrate reversible transport in via proton symport | 4-Aminobutanoate [extracellular space] + H+ [extracellular space] => 4-Aminobutanoate [cytosol] + H+ [cytosol] | several | - | k141_172_335 | -
Acetaldehyde reversible transport | Acetaldehyde [extracellular space] <=> Acetaldehyde [cytosol] | several | - | none (spontaneous) | -
N-acetyl-D-mannosamine transport via PTS | N-Acetyl-D-mannosamine [extracellular space] + Phosphoenolpyruvate [cytosol] => N-Acetyl-D-mannosamine 6-phosphate [cytosol] + Pyruvate [cytosol] | several | - | k141_138_83 or k141_50_49 | -
Acetate transporter | Acetate [extracellular space] => Acetate [cytosol] | several | - | k141_50_177 | -
2 oxoglutarate reversible transport via symport | 2-Oxoglutarate [extracellular space] + H+ [extracellular space] => 2-Oxoglutarate [cytosol] + H+ [cytosol] | several | - | k141_111_53 or k141_30_36 or k141_42_1 | -
L alanine reversible transport via proton symport | L-Alanine [extracellular space] + H+ [extracellular space] => L-Alanine [cytosol] + H+ [cytosol] | several | - | k141_178_62 or k141_38_89 or k141_50_174 | -
Alanine-Sodium symporter | L-Alanine [extracellular space] + Sodium [extracellular space] => L-Alanine [cytosol] + Sodium [cytosol] | several | - | k141_178_62 or k141_50_174 or k141_87_28 | -
L arganine reversible transport via proton symport | L-Arginine [extracellular space] + H+ [extracellular space] => L-Arginine [cytosol] + H+ [cytosol] | several | - | k141_38_89 or k141_64_7 or k141_87_28 | -
ARGtiDF | L-Arginine [extracellular space] <=> L-Arginine [cytosol] | several | - | k141_87_28 | -
Benzoate transport (diffusion) | Benzoate [extracellular space] <=> Benzoate [cytosol] | several | - | none (spontaneous) | -
Choline transport via proton symport | Choline [extracellular space] + H+ [extracellular space] => Choline [cytosol] + H+ [cytosol] | several | - | k141_169_4 or k141_193_189 or k141_87_194 | -
CO2 transporter via diffusion | CO2 [extracellular space] <=> CO2 [cytosol] | several | - | k141_213_80 (can also be spontaneous) | -
L cysteine reversible transport via proton symport | L-Cysteine [extracellular space] + H+ [extracellular space] => L-Cysteine [cytosol] + H+ [cytosol] | several | - | k141_193_118 | -
Cytidine transport in via sodium symport | Cytidine [extracellular space] + Sodium [extracellular space] => Cytidine [cytosol] + Sodium [cytosol] | several | - | k141_155_5 or k141_38_97 | -
Deoxyadenosine transport in via proton symport | Deoxyadenosine [extracellular space] + H+ [extracellular space] => Deoxyadenosine [cytosol] + H+ [cytosol] | several | - | k141_155_5 or k141_38_97 | -
Deoxycytidine transport in via proton symport | Deoxycytidine [extracellular space] + H+ [extracellular space] => Deoxycytidine [cytosol] + H+ [cytosol] | several | - | k141_155_5 or k141_38_94 or k141_38_97 | -
Deoxyguanosine transport in via proton symport | Deoxyguanosine [extracellular space] + H+ [extracellular space] => Deoxyguanosine [cytosol] + H+ [cytosol] | several | - | k141_155_5 | -
Deoxyinosine transport in via proton symport | Deoxyinosine [extracellular space] + H+ [extracellular space] => Deoxyinosine [cytosol] + H+ [cytosol] | several | - | k141_155_5 | -
Deoxyribose transport via ABC system | ATP [cytosol] + Deoxyribose [extracellular space] + H2O [cytosol] => ADP [cytosol] + Deoxyribose [cytosol] + H+ [cytosol] + Phosphate [cytosol] | several | - | k141_116_83 and k141_116_84 and k141_116_85 and k141_116_86 | -
Deoxyuridine transport in via proton symport | Deoxyuridine [extracellular space] + H+ [extracellular space] => Deoxyuridine [cytosol] + H+ [cytosol] | several | - | k141_155_5 or k141_38_97 | -
D lactate transport via proton symport | H+ [extracellular space] + D-Lactate [extracellular space] => H+ [cytosol] + D-Lactate [cytosol] | several | - | k141_131_40 | -
Ethanolamine transport via diffusion  extracellular | Ethanolamine [extracellular space] <=> Ethanolamine [cytosol] | several | - | k141_138_57 | -
Iron  II  transport | Fe2+ [extracellular space] => Fe2+ [cytosol] | several | - | k141_43_12 or k141_43_148 or k141_63_33 or k141_89_81 | -
Formate transport via diffusion | Formate [cytosol] => Formate [extracellular space] | several | - | k141_213_106 | -
Fructose transport via PEP:Pyr PTS (f6p generating) | D-Fructose [extracellular space] + Phosphoenolpyruvate [cytosol] => D-Fructose 6-phosphate [cytosol] + Pyruvate [cytosol] | several | - | k141_38_100 or (k141_111_119 and k141_193_207) or (k141_111_121 and k141_38_100) or (k141_89_119 and k141_89_120) or (k141_111_118 and k141_133_15 and k141_193_207) or (k141_111_119 and k141_133_14 and k141_193_207) or (k141_111_119 and k141_133_14 and k141_193_205 and k141_193_207) | -
Fumarate transport via proton symport (2 H) | Fumarate [extracellular space] + 2 H+ [extracellular space] => Fumarate [cytosol] + 2 H+ [cytosol] | several | - | k141_51_8 | -
D-glucose transport in via proton symport | D-Glucose [extracellular space] + H+ [extracellular space] => D-Glucose [cytosol] + H+ [cytosol] | several | - | k141_116_16 or k141_172_197 | -
L glutamine reversible transport via proton symport | L-Glutamine [extracellular space] + H+ [extracellular space] => L-Glutamine [cytosol] + H+ [cytosol] | several | - | k141_38_89 | -
Glyceraldehyde facilitated diffusion | D-Glyceraldehyde [extracellular space] <=> D-Glyceraldehyde [cytosol] | several | - | k141_213_80 or k141_89_94 | -
Glycolate transport via proton symport, reversible | Glycolate [extracellular space] + H+ [extracellular space] => Glycolate [cytosol] + H+ [cytosol] | several | - | k141_131_40 or k141_80_5 | -
Glycerol transport via channel | Glycerol [cytosol] <=> Glycerol [extracellular space] | several | - | k141_213_80 or k141_89_94 | -
Glycine reversible transport via proton symport | Glycine [extracellular space] + H+ [extracellular space] => Glycine [cytosol] + H+ [cytosol] | several | - | k141_178_62 or k141_38_89 or k141_50_174 or k141_63_51 | -
Glycine transport via sodium symport | Glycine [extracellular space] + Sodium [extracellular space] => Glycine [cytosol] + Sodium [cytosol] | several | - | k141_50_174 | -
Guanine transport | Guanine [extracellular space] <=> Guanine [cytosol] | several | - | k141_87_40 | -
Guanine reversible transport via proton symport | Guanine [extracellular space] + H+ [extracellular space] => Guanine [cytosol] + H+ [cytosol] | several | - | k141_116_49 or k141_29_17 | -
H2O transport via diffusion | H2O [extracellular space] <=> H2O [cytosol] | several | - | k141_116_16 or k141_213_80 or k141_89_94 (can also be spontaneous) | -
Hypoxanthine reversible transport via proton symport | H+ [extracellular space] + Hypoxanthine [extracellular space] => H+ [cytosol] + Hypoxanthine [cytosol] | several | - | k141_116_49 or k141_29_17 | -
L lysine reversible transport via proton symport | H+ [extracellular space] + L-Lysine [extracellular space] => H+ [cytosol] + L-Lysine [cytosol] | several | - | k141_38_89 | -
LYStiDF | L-Lysine [extracellular space] <=> L-Lysine [cytosol] | several | - | k141_38_89 or k141_87_28 | -
L lactate reversible transport via proton symport | H+ [extracellular space] + L-Lactate [extracellular space] => H+ [cytosol] + L-Lactate [cytosol] | several | - | k141_115_19 or k141_131_40 or k141_80_5 | -
Maltotetraose transport via ABC system | ATP [cytosol] + H2O [cytosol] + Maltotetraose [extracellular space] => ADP [cytosol] + H+ [cytosol] + Maltotetraose [cytosol] + Phosphate [cytosol] | several | 3.6.3 | k141_133_27 and k141_133_28 and k141_133_29 | -
Maltose transport in via proton symport | H+ [extracellular space] + Maltose [extracellular space] => H+ [cytosol] + Maltose [cytosol] | several | - | k141_50_212 | -
Malate transport via proton symport (2 H) | 2 H+ [extracellular space] + L-Malate [extracellular space] => 2 H+ [cytosol] + L-Malate [cytosol] | several | - | k141_51_8 | -
D mannose transport in via proton symport | H+ [extracellular space] + D-Mannose [extracellular space] => H+ [cytosol] + D-Mannose [cytosol] | several | - | k141_172_35 or k141_50_212 | -
Sodium transport (uniport) | Sodium [extracellular space] => Sodium [cytosol] | several | - | k141_116_16 or k141_133_60 | -
Sodium proton antiporter  HNA is 11 | H+ [extracellular space] + Sodium [cytosol] => H+ [cytosol] + Sodium [extracellular space] | several | - | k141_133_60 or k141_155_106 or k141_50_183 or k141_87_35 | -
Ammonia reversible transport | Ammonium [extracellular space] <=> Ammonium [cytosol] | several | - | k141_87_61 or k141_89_94 | -
Nmntp | H+ [extracellular space] + NMN [extracellular space] => H+ [cytosol] + NMN [cytosol] | several | - | k141_30_55 | -
Phosphate reversible transport via symport | H+ [extracellular space] + Phosphate [extracellular space] => H+ [cytosol] + Phosphate [cytosol] | several | - | k141_131_59 or k141_172_227 | -
Pantothenate reversible transport via proton symport | H+ [extracellular space] + (R)-Pantothenate [extracellular space] => H+ [cytosol] + (R)-Pantothenate [cytosol] | several | - | k141_133_62 | -
L proline reversible transport via proton symport | H+ [extracellular space] + L-Proline [extracellular space] => H+ [cytosol] + L-Proline [cytosol] | several | - | k141_111_234 or k141_133_101 or k141_151_60 or k141_42_1 or k141_87_112 | -
Na+/Proline-L symporter | Sodium [extracellular space] + L-Proline [extracellular space] => Sodium [cytosol] + L-Proline [cytosol] | several | - | k141_151_60 | -
Pyruvate transport in via proton symport | H+ [extracellular space] + Pyruvate [extracellular space] => H+ [cytosol] + Pyruvate [cytosol] | several | - | k141_172_227 | -
Succinate transport via proton symport | H+ [extracellular space] + Succinate [extracellular space] => H+ [cytosol] + Succinate [cytosol] | several | - | k141_133_129 or k141_30_36 or k141_51_8 | -
Thymidine transport in via sodium symport | Sodium [extracellular space] + Thymidine [extracellular space] => Sodium [cytosol] + Thymidine [cytosol] | several | - | k141_155_5 or k141_38_97 | -
Thymine reversible transport via facilated diffusion | Thymine [extracellular space] <=> Thymine [cytosol] | several | - | k141_87_40 | -
Uracil transport via facilated diffusion | Uracil [extracellular space] <=> Uracil [cytosol] | several | - | k141_138_11 or k141_87_40 | -
Urea transport via facilitate diffusion | Urea [extracellular space] <=> Urea [cytosol] | several | - | k141_116_16 or k141_213_80 or k141_89_94 | -
Uridine transport in via proton symport | H+ [extracellular space] + Uridine [extracellular space] => H+ [cytosol] + Uridine [cytosol] | several | - | k141_155_5 or k141_38_94 or k141_38_97 | -
D xylose reversible transport | D-Xylose [extracellular space] <=> D-Xylose [cytosol] | several | - | k141_29_2 or (k141_111_126 and k141_193_205 and k141_193_207) | -
Ornithine transport via diffusion | Ornithine [extracellular space] <=> Ornithine [cytosol] | several | - | k141_87_28 | -
Putrescine/ornithine antiporter | Ornithine [cytosol] + Putrescine [extracellular space] <=> Ornithine [extracellular space] + Putrescine [cytosol] | several | - | k141_133_132 | -
Orntithine reversible transport in via proton symport | H+ [extracellular space] + Ornithine [extracellular space] => H+ [cytosol] + Ornithine [cytosol] | several | - | k141_38_89 | -

Genes: k141_172_335, k141_138_83, k141_50_49, k141_50_177, k141_111_53, k141_30_36, k141_42_1, k141_178_62, k141_38_89, k141_50_174, k141_87_28, k141_64_7, k141_169_4, k141_193_189, k141_87_194, k141_213_80, k141_193_118, k141_155_5, k141_38_97, k141_38_94, k141_116_83, k141_116_84, k141_116_85, k141_116_86, k141_131_40, k141_138_57, k141_43_12, k141_43_148, k141_63_33, k141_89_81, k141_213_106, k141_38_100, k141_111_119, k141_193_207, k141_111_121, k141_89_119, k141_89_120, k141_111_118, k141_133_15, k141_133_14, k141_193_205, k141_51_8, k141_116_16, k141_172_197, k141_89_94, k141_80_5, k141_63_51, k141_87_40, k141_116_49, k141_29_17, k141_115_19, k141_133_27, k141_133_28, k141_133_29, k141_50_212, k141_172_35, k141_133_60, k141_155_106, k141_50_183, k141_87_35, k141_87_61, k141_30_55, k141_131_59, k141_172_227, k141_133_62, k141_111_234, k141_133_101, k141_151_60, k141_87_112, k141_133_132, k141_133_129, k141_138_11, k141_29_2, k141_111_126